One subsystem of EciJR904TKs_sbml2_fluxbounds-fixed-v1 (JBEI/limitfluxtocore), a genome-scale metabolic model of Escherichia coli str. K-12 substr. MG1655: 5 reactions and 11 genes.
The model file names no subsystems; reactions are grouped by the subsystem or pathway that their identifiers have in BiGG, VMH, KEGG or MetaCyc, so a group may be only a fragment of its pathway.

1. glutamine synthetase, EC 6.3.1.2
   Ammonium + L Glutamate + ATP => Phosphate + ADP + L Glutamine + H  (cytosol)
   Genes: glnA [b3870] or puuA [b1297]

2. glutaminase, EC 1.4.1.13, 1.4.7.1, 3.5.1.2
   H2O + L Glutamine => Ammonium + L Glutamate  (cytosol)
   Genes: pabB [b1812] or glsA [b0485] or glsB [b1524] or ansB [b2957] Closed in the default model.

3. Glutamate Decarboxylase, EC 4.1.1.15
   L Glutamate + H => 4 Aminobutanoate + CO2  (cytosol)
   Genes: gadA [b3517] or gadB [b1493] Closed in the default model.

4. glutamate dehydrogenase NADP, EC 1.4.1.13, 1.4.1.3, 1.4.1.4
   L Glutamate + H2O + NADP+ <=> Ammonium + Nicotinamide adenine dinucleotide phosphate reduced + H + 2 Oxoglutarate  (cytosol)
   Genes: gdhA [b1761]

5. glutamate synthase NADPH, EC 1.4.1.13
   Nicotinamide adenine dinucleotide phosphate reduced + L Glutamine + H + 2 Oxoglutarate => 2 L Glutamate + NADP+  (cytosol)
   Genes: gltB [b3212] and gltD [b3213] Closed in the default model.

Genes: glnA, puuA, gadA, gadB, gdhA, pabB, glsA, glsB, ansB, gltB, gltD

Subsystem: Glutamate metabolism